metabat1.59 (gzampieri/syntrophy): Pyruvate metabolism
Organism: an organism or community that the file does not name
6 reactions and 5 genes.
The model file names no subsystems; reactions are grouped by the subsystem or pathway that their identifiers have in BiGG, VMH, KEGG or MetaCyc, so a group may be only a fragment of its pathway.

- H2O + NAD + 2-Oxopropanal → Pyruvate + 2 H+ + NADH in the cytosol. Pyruvaldehyde:NAD+ oxidoreductase (EC 1.2.1.22), encoded by metabat1_59__contig889_1186.
- Pyruvate + H2O + ATP → 3 H+ + Phosphate + AMP + Phosphoenolpyruvate in the cytosol. ATP:pyruvate,water phosphotransferase (EC 2.7.9.2), encoded by metabat1_59__contig889_1044.
- CO2 + H2O + Phosphoenolpyruvate → H+ + Phosphate + Oxaloacetate in the cytosol. phosphate:oxaloacetate carboxy-lyase (adding phosphate;phosphoenolpyruvate-forming) (EC 4.1.1.31), encoded by metabat1_59__contig889_1219.
- ATP + Acetate → PPi + Acetyl adenylate in the cytosol. ATP:acetate adenylyltransferase (EC 6.2.1.1), encoded by metabat1_59__contig889_1451 or metabat1_59__contig889_68.
- CoA + Acetyl adenylate → H+ + AMP + Acetyl-CoA in the cytosol. acetyl adenylate:CoA acetyltransferase (EC 6.2.1.1), encoded by metabat1_59__contig889_1451 or metabat1_59__contig889_68.
- H2O + NAD + L-Lactaldehyde → 2 H+ + NADH + L-Lactate in the cytosol. (S)-lactaldehyde:NAD+ oxidoreductase (EC 1.2.1.22), encoded by metabat1_59__contig889_1186.